SR_RA_Cellulose (itsamit/BovineGut): Glycosphingolipid biosynthesis - ganglio series
Organism: an organism or community that the file does not name
4 reactions and 10 genes.
The model file names no subsystems; reactions are grouped by the subsystem or pathway that their identifiers have in BiGG, VMH, KEGG or MetaCyc, so a group may be only a fragment of its pathway.

1. CMP N acetylneuraminate alpha N acetylneuraminyl 2 3 beta D galactoside alpha 2 8 N acetylneuraminyltransferase (rxn06735_c0sr), EC 2.4.99.8
   GM3 + CMP-N-acetylneuraminate ⇌ GD3 + CMP + H+  (c0sr)
   Genes: fig|6666666.1104745.peg.521

2. D Galactosyl N acetyl D galactosaminyl N acetylneuraminyl D galactosyl D glucosylceramide galactohydrolase (rxn11612_c0sr), EC 3.2.1.23
   H2O + GM1 ⇌ Galactose + GM2  (c0sr)
   Genes: fig|6666666.1104745.peg.925 or fig|6666666.1104745.peg.144

3. CMP N acetylneuraminate alpha N acetylneuraminyl 2 3 beta D galactoside alpha 2 8 N acetylneuraminyltransferase (rxn06735_c0ra), EC 2.4.99.8
   CMP-N-acetylneuraminate + GM3 ⇌ GD3 + CMP + H+  (c0ra)
   Genes: fig|6666666.1104744.peg.2126

4. D Galactosyl N acetyl D galactosaminyl N acetylneuraminyl D galactosyl D glucosylceramide galactohydrolase (rxn11612_c0ra), EC 3.2.1.23
   H2O + GM1 ⇌ Galactose + GM2  (c0ra)
   Genes: fig|6666666.1104744.peg.3015 or fig|6666666.1104744.peg.1139 or fig|6666666.1104744.peg.1811 or fig|6666666.1104744.peg.224 or fig|6666666.1104744.peg.2919 or fig|6666666.1104744.peg.3674